AGORA2 Acinetobacter baumannii AB 2008 23 07 01 7: Glycine, serine, alanine, and threonine metabolism
Organism: Acinetobacter baumannii AB 2008 23 07 01 7
22 reactions and 29 genes.

1. Aminoacetone:Oxygen Oxidoreductase (Deaminating) (Flavin-Containing) (AACTOOR), EC 1.4.3.21, 1.4.3.4, 1.4.3.6
   ammonioacetone + Water + O2 => Hydrogen peroxide + methylglyoxal + Ammonium  (cytosol)
   Genes: Acinetobacter_baumannii_AB_2008_23_07_01_7__.RAST.CDS.3641

2. aspartate kinase, irreversible (ASPKi)
   L-aspartate + ATP => 4-Phospho-L-aspartate + ADP  (cytosol)
   Genes: 1221262.3.702.peg

3. aspartate-semialdehyde dehydrogenase (ASAD), EC 1.2.1.11
   L-Aspartate 4-semialdehyde + Nicotinamide adenine dinucleotide phosphate + hydrogenphosphate <=> 4-Phospho-L-aspartate + proton + Nicotinamide adenine dinucleotide phosphate - reduced  (cytosol)
   Genes: 1221262.3.1185_2.peg

4. choline dehydrogenase (CHOLD), EC 1.1.1.-, 1.1.1.1
   Choline + Nicotinamide adenine dinucleotide => betaine aldehyde + proton + Nicotinamide adenine dinucleotide - reduced  (cytosol)
   Genes: Acinetobacter_baumannii_AB_2008_23_07_01_7__.RAST.CDS.600

5. betaine-aldehyde dehydrogenase (BETALDHx), EC 1.2.1.8
   betaine aldehyde + Water + Nicotinamide adenine dinucleotide => glycine betaine + 2 proton + Nicotinamide adenine dinucleotide - reduced  (cytosol)
   Genes: Acinetobacter_baumannii_AB_2008_23_07_01_7__.RAST.CDS.601

6. betaine-aldehyde dehydrogenase (BETALDHy), EC 1.2.1.8
   betaine aldehyde + Water + Nicotinamide adenine dinucleotide phosphate => glycine betaine + 2 proton + Nicotinamide adenine dinucleotide phosphate - reduced  (cytosol)
   Genes: Acinetobacter_baumannii_AB_2008_23_07_01_7__.RAST.CDS.601

7. pro-D[c]:oxygen oxidoreductase (deaminating) (D_PROHOX), EC 1.4.3.3
   O2 + D-proline => 1-pyrroline-2-carboxylate + Hydrogen peroxide + proton  (cytosol)
   Genes: Acinetobacter_baumannii_AB_2008_23_07_01_7__.RAST.CDS.3485

8. glycerate dehydrogenase (GLYD), EC 1.1.1.29
   proton + 3-hydroxypyruvate + Nicotinamide adenine dinucleotide - reduced <=> D-glycerate + Nicotinamide adenine dinucleotide  (cytosol)
   Genes: Acinetobacter_baumannii_AB_2008_23_07_01_7__.RAST.CDS.508

9. Glycerate dehydrogenase (NADP) (GLYDy), EC 1.1.1.79, 1.1.1.81
   proton + 3-hydroxypyruvate + Nicotinamide adenine dinucleotide phosphate - reduced <=> D-glycerate + Nicotinamide adenine dinucleotide phosphate  (cytosol)
   Genes: Acinetobacter_baumannii_AB_2008_23_07_01_7__.RAST.CDS.508

10. homoserine dehydrogenase (NADH) (HSDx), EC 1.1.1.3
   L-homoserine + Nicotinamide adenine dinucleotide <=> L-Aspartate 4-semialdehyde + proton + Nicotinamide adenine dinucleotide - reduced  (cytosol)
   Genes: 1221262.3.1408.peg or 1221262.3.334.peg

11. homoserine dehydrogenase (NADPH) (HSDy), EC 1.1.1.3
   L-homoserine + Nicotinamide adenine dinucleotide phosphate <=> L-Aspartate 4-semialdehyde + proton + Nicotinamide adenine dinucleotide phosphate - reduced  (cytosol)
   Genes: 1221262.3.1408.peg or 1221262.3.334.peg

12. homoserine kinase (HSK), EC 2.7.1.39
   ATP + L-homoserine => ADP + proton + O-phosphonato-L-homoserine(2-)  (cytosol)
   Genes: 1221262.3.3384_6.peg

13. Threonine Synthase (THRS), EC 4.2.3.1
   Water + O-phosphonato-L-homoserine(2-) => hydrogenphosphate + L-threonine  (cytosol)
   Genes: 1221262.3.333.peg

14. L-Threonine Deaminase (THRD_L), EC 4.3.1.19
   L-threonine => 2-Oxobutanoate + Ammonium  (cytosol)
   Genes: 1221262.3.1933_2.peg or 1221262.3.1987_2.peg or 1221262.3.1988_2.peg or 1221262.3.500_3.peg

15. 3-Phospho-D-glycerateNAD+ 2-oxidoreductase (PGCDr), EC 1.1.1.95
   3-Phospho-D-glycerate + Nicotinamide adenine dinucleotide <=> 3-phosphonatooxypyruvate(3-) + proton + Nicotinamide adenine dinucleotide - reduced  (cytosol)
   Genes: 1221262.3.1524.peg

16. Phosphoserine Transaminase (PSERT), EC 2.6.1.52
   3-phosphonatooxypyruvate(3-) + L-glutamate => 2-Oxoglutarate + O-Phospho-L-serine  (cytosol)
   Genes: 1221262.3.797_2.peg

17. Phosphoserine Phosphatase (L-Serine) (PSP_L), EC 3.1.3.3
   Water + O-Phospho-L-serine => hydrogenphosphate + L-serine  (cytosol)
   Genes: 1221262.3.1224_4.peg or 1221262.3.2338_4.peg or 1221262.3.3081_4.peg or 1221262.3.3646_4.peg or 1221262.3.629_4.peg

18. Glycine Hydroxymethyltransferase, Reversible (GHMT2r), EC 2.1.2.1
   L-serine + 5,6,7,8-Tetrahydrofolate <=> Glycine + Water + 5,10-Methylenetetrahydrofolate  (cytosol)
   Genes: 1221262.3.2306.peg

19. glycine-cleavage complex (GCCa), EC 1.4.4.2
   Glycine + proton + Lipoylprotein => S-Aminomethyldihydrolipoylprotein + Carbon dioxide  (cytosol)
   Genes: Acinetobacter_baumannii_AB_2008_23_07_01_7__.RAST.CDS.2528 or Acinetobacter_baumannii_AB_2008_23_07_01_7__.RAST.CDS.2012 or Acinetobacter_baumannii_AB_2008_23_07_01_7__.RAST.CDS.2529

20. glycine cleavage complex (GCCb), EC 2.1.2.10
   S-Aminomethyldihydrolipoylprotein + 5,6,7,8-Tetrahydrofolate => Dihydrolipolprotein + 5,10-Methylenetetrahydrofolate + Ammonium  (cytosol)
   Genes: Acinetobacter_baumannii_AB_2008_23_07_01_7__.RAST.CDS.3909 and unknown gene

21. glycine-cleavage complex (GCCc), EC 1.8.1.4
   Dihydrolipolprotein + Nicotinamide adenine dinucleotide => proton + Lipoylprotein + Nicotinamide adenine dinucleotide - reduced  (cytosol)
   Genes: Acinetobacter_baumannii_AB_2008_23_07_01_7__.RAST.CDS.858 or ((Acinetobacter_baumannii_AB_2008_23_07_01_7__.RAST.CDS.2528 or Acinetobacter_baumannii_AB_2008_23_07_01_7__.RAST.CDS.2012 or Acinetobacter_baumannii_AB_2008_23_07_01_7__.RAST.CDS.2529) and Acinetobacter_baumannii_AB_2008_23_07_01_7__.RAST.CDS.3909) or (unknown gene and Acinetobacter_baumannii_AB_2008_23_07_01_7__.RAST.CDS.3909 and unknown gene)

22. d_Serine deaminase (SERD_D), EC 4.3.1.18
   D-serine => Ammonium + Pyruvate  (cytosol)
   Genes: Acinetobacter_baumannii_AB_2008_23_07_01_7__.RAST.CDS.1139